One subsystem of SRR9220522.asm1 (Gibbons-Lab/2021_microbiome_course_data), a genome-scale metabolic model of an organism or community that the file does not name: 48 reactions and 24 genes.
The model file names no subsystems; reactions are grouped by the subsystem or pathway that their identifiers have in BiGG, VMH, KEGG or MetaCyc, so a group may be only a fragment of its pathway.

1. D-alanine-D-alanine ligase (reversible), EC 6.3.2.4
   2 D-Alanine + ATP <-> ADP + D-Alanyl-D-alanine + H+ + Phosphate  (cytosol)
   Genes: k141_19_220

2. UDP-N-acetylmuramoyl-L-alanyl-D-glutamyl-meso-2,6-diaminopimeloyl-D-alanyl-D-alanine synthetase, EC 6.3.2.10
   D-Alanyl-D-alanine + ATP + UDP-N-acetylmuramoyl-L-alanyl-D-gamma-glutamyl-meso-2,6-diaminopimelate -> ADP + H+ + Phosphate + UDP-N-acetylmuramoyl-L-alanyl-D-glutamyl-meso-2,6-diaminopimeloyl-D-alanyl-D-alanine  (cytosol)
   Genes: k141_17_133

3. Phospho-N-acetylmuramoyl-pentapeptide-transferase (meso-2,6-diaminopimelate), EC 2.7.8.13
   Undecaprenyl phosphate + UDP-N-acetylmuramoyl-L-alanyl-D-glutamyl-meso-2,6-diaminopimeloyl-D-alanyl-D-alanine -> Undecaprenyl-diphospho-N-acetylmuramoyl-L-alanyl-D-glutamyl-meso-2,6-diaminopimeloyl-D-alanyl-D-alanine + UMP  (cytosol)
   Genes: k141_17_132

4. UDP-N-acetylglucosamine-N-acetylmuramyl-(pentapeptide)pyrophosphoryl-undecaprenol N-acetylglucosamine transferase, EC 2.4.1.227
   UDP-N-acetyl-D-glucosamine + Undecaprenyl-diphospho-N-acetylmuramoyl-L-alanyl-D-glutamyl-meso-2,6-diaminopimeloyl-D-alanyl-D-alanine -> H+ + Undecaprenyl-diphospho-N-acetylmuramoyl-(N-acetylglucosamine)-L-ala-D-glu-meso-2,6-diaminopimeloyl-D-ala-D-ala + UDP  (cytosol)
   Genes: k141_17_129

5. Fatty-acid-CoA ligase (decanoate transport via vectoral Co-A coupling)
   ATP [cytosol] + CoA [cytosol] + Decanoate (n-C10:0) [periplasm] + H+ [periplasm] -> AMP [cytosol] + Decanoyl-CoA (n-C10:0CoA) [cytosol] + H+ [cytosol] + Diphosphate [cytosol]
   Genes: k141_10_290 or k141_10_352

6. Fatty-acid-CoA thioesterase (decanoate), EC 3.1.2.2
   Decanoyl-CoA (n-C10:0CoA) + H2O -> CoA + Decanoate (n-C10:0) + H+  (cytosol)
   Genes: k141_19_459

7. Fatty-acid-CoA ligase (dodecanoate transport via vectoral Co-A coupling)
   ATP [cytosol] + CoA [cytosol] + Dodecanoate (n-C12:0) [periplasm] + H+ [periplasm] -> AMP [cytosol] + Dodecanoyl-CoA (n-C12:0CoA) [cytosol] + H+ [cytosol] + Diphosphate [cytosol]
   Genes: k141_10_290 or k141_10_352

8. Fatty-acid-CoA thioesterase (dodecanoate), EC 3.1.2.2
   Dodecanoyl-CoA (n-C12:0CoA) + H2O -> CoA + Dodecanoate (n-C12:0) + H+  (cytosol)
   Genes: k141_19_459

9. Acyl-[acyl-carrier-protein] synthetase  (n-C12:0), EC 6.2.1.
   Acyl carrier protein + ATP + Dodecanoate (n-C12:0) -> AMP + Dodecanoyl-ACP (n-C12:0ACP) + Diphosphate  (cytosol)
   Genes: k141_20_98

10. Fatty-acyl-ACP hydrolase, EC 3.1.2.21
   Dodecanoyl-ACP (n-C12:0ACP) + H2O -> Acyl carrier protein + Dodecanoate (n-C12:0) + H+  (cytosol)
   Genes: k141_19_291

11. Acyl-[acyl-carrier-protein] synthetase  (n-C14:1), EC 6.2.1.20
   Acyl carrier protein + ATP + Tetradecenoate (n-C14:1) -> AMP + Diphosphate + Cis-tetradec-7-enoyl-[acyl-carrier protein] (n-C14:1)  (cytosol)
   Genes: k141_20_98

12. Fatty-acyl-ACP hydrolase, EC 3.1.2.14
   H2O + Cis-tetradec-7-enoyl-[acyl-carrier protein] (n-C14:1) -> Acyl carrier protein + H+ + Tetradecenoate (n-C14:1)  (cytosol)
   Genes: k141_19_291

13. Acyl-[acyl-carrier-protein] synthetase  (n-C16:1)
   Acyl carrier protein + ATP + Hexadecenoate (n-C16:1) -> AMP + Cis-hexadec-9-enoyl-[acyl-carrier protein] (n-C16:1) + Diphosphate  (cytosol)
   Genes: k141_20_98

14. Fatty-acyl-ACP hydrolase, EC 3.1.2.14
   H2O + Cis-hexadec-9-enoyl-[acyl-carrier protein] (n-C16:1) -> Acyl carrier protein + H+ + Hexadecenoate (n-C16:1)  (cytosol)
   Genes: k141_19_291

15. Acyl-[acyl-carrier-protein] synthetase  (n-C8:0), EC 6.2.1.
   Acyl carrier protein + ATP + Octanoate (n-C8:0) -> AMP + Octanoyl-ACP (n-C8:0ACP) + Diphosphate  (cytosol)
   Genes: k141_20_98

16. Fatty-acyl-ACP hydrolase, EC 3.1.2.21
   H2O + Octanoyl-ACP (n-C8:0ACP) -> Acyl carrier protein + H+ + Octanoate (n-C8:0)  (cytosol)

17. Fatty-acid-CoA ligase (tetradecanoate transport via vectoral Co-A coupling)
   ATP [cytosol] + CoA [cytosol] + H+ [periplasm] + Tetradecanoate (n-C14:0) [periplasm] -> AMP [cytosol] + H+ [cytosol] + Diphosphate [cytosol] + Tetradecanoyl-CoA (n-C14:0CoA) [cytosol]
   Genes: k141_10_290 or k141_10_352

18. Fatty-acid-CoA thioesterase (tetradecanoate), EC 3.1.2.2
   H2O + Tetradecanoyl-CoA (n-C14:0CoA) -> CoA + H+ + Tetradecanoate (n-C14:0)  (cytosol)
   Genes: k141_19_459

19. Fatty-acid-CoA ligase (tetradecenoate transport via vectoral Co-A coupling)
   ATP [cytosol] + CoA [cytosol] + H+ [periplasm] + Tetradecenoate (n-C14:1) [periplasm] -> AMP [cytosol] + H+ [cytosol] + Diphosphate [cytosol] + Tetradecenoyl-CoA (n-C14:1CoA) [cytosol]
   Genes: k141_10_290 or k141_10_352

20. Fatty-acid-CoA thioesterase (tetradecenoate)
   H2O + Tetradecenoyl-CoA (n-C14:1CoA) -> CoA + H+ + Tetradecenoate (n-C14:1)  (cytosol)
   Genes: k141_19_459

21. Fatty-acid-CoA ligase (hexadecanoate transport via vectoral Co-A coupling)
   ATP [cytosol] + CoA [cytosol] + H+ [periplasm] + Hexadecanoate (n-C16:0) [periplasm] -> AMP [cytosol] + H+ [cytosol] + Palmitoyl-CoA (n-C16:0CoA) [cytosol] + Diphosphate [cytosol]
   Genes: k141_10_290 or k141_10_352

22. Fatty-acid-CoA thioesterase (hexadecanoate), EC 3.1.2.2, 3.1.2.22
   H2O + Palmitoyl-CoA (n-C16:0CoA) -> CoA + H+ + Hexadecanoate (n-C16:0)  (cytosol)
   Genes: k141_19_459

23. Fatty-acid-CoA ligase (hexadecenoate transport via vectoral Co-A coupling)
   ATP [cytosol] + CoA [cytosol] + H+ [periplasm] + Hexadecenoate (n-C16:1) [periplasm] -> AMP [cytosol] + H+ [cytosol] + Hexadecenoyl-CoA (n-C16:1CoA) [cytosol] + Diphosphate [cytosol]
   Genes: k141_10_290 or k141_10_352

24. Fatty-acid-CoA thioesterase (hexadecenoate)
   H2O + Hexadecenoyl-CoA (n-C16:1CoA) -> CoA + H+ + Hexadecenoate (n-C16:1)  (cytosol)
   Genes: k141_19_459

25. Fatty-acid-CoA ligase (octadecanoate transport via vectoral Co-A coupling)
   ATP [cytosol] + CoA [cytosol] + H+ [periplasm] + Octadecanoate (n-C18:0) [periplasm] -> AMP [cytosol] + H+ [cytosol] + Diphosphate [cytosol] + Stearoyl-CoA (n-C18:0CoA) [cytosol]
   Genes: k141_10_290 or k141_10_352

26. Fatty-acid-CoA thioesterase (octadecanoate), EC 3.1.2.2
   H2O + Stearoyl-CoA (n-C18:0CoA) -> CoA + H+ + Octadecanoate (n-C18:0)  (cytosol)
   Genes: k141_19_459

27. Fatty-acid-CoA ligase (octadecenoate transport via vectoral Co-A coupling)
   ATP [cytosol] + CoA [cytosol] + H+ [periplasm] + Octadecenoate (n-C18:1) [periplasm] -> AMP [cytosol] + H+ [cytosol] + Octadecenoyl-CoA (n-C18:1CoA) [cytosol] + Diphosphate [cytosol]
   Genes: k141_10_290 or k141_10_352

28. Fatty-acid-CoA thioesterase (octadecenoate)
   H2O + Octadecenoyl-CoA (n-C18:1CoA) -> CoA + H+ + Octadecenoate (n-C18:1)  (cytosol)
   Genes: k141_19_459

29. Fatty-acid-CoA ligase (hexanoate transport via vectoral Co-A coupling)
   ATP [cytosol] + CoA [cytosol] + H+ [periplasm] + Hexanoate (n-C6:0) [periplasm] -> AMP [cytosol] + H+ [cytosol] + Hexanoyl-CoA (n-C6:0CoA) [cytosol] + Diphosphate [cytosol]
   Genes: k141_10_290 or k141_10_352

30. Fatty-acid-CoA thioesterase (hexanoate)
   H2O + Hexanoyl-CoA (n-C6:0CoA) -> CoA + H+ + Hexanoate (n-C6:0)  (cytosol)
   Genes: k141_19_459

31. Fatty-acid-CoA ligase (octanoate transport via vectoral Co-A coupling)
   ATP [cytosol] + CoA [cytosol] + H+ [periplasm] + Octanoate (n-C8:0) [periplasm] -> AMP [cytosol] + H+ [cytosol] + Octanoyl-CoA (n-C8:0CoA) [cytosol] + Diphosphate [cytosol]
   Genes: k141_10_290 or k141_10_352

32. Fatty-acid-CoA thioesterase (octanoate)
   H2O + Octanoyl-CoA (n-C8:0CoA) -> CoA + H+ + Octanoate (n-C8:0)  (cytosol)
   Genes: k141_19_459

33. Glucosamine-1-phosphate N-acetyltransferase, EC 2.3.1.157, 2.3.1.4
   Acetyl-CoA + D-Glucosamine 1-phosphate -> N-Acetyl-D-glucosamine 1-phosphate + CoA + H+  (cytosol)
   Genes: k141_10_358

34. UDP-N-acetylglucosamine diphosphorylase, EC 2.7.7.23
   N-Acetyl-D-glucosamine 1-phosphate + H+ + UTP -> Diphosphate + UDP-N-acetyl-D-glucosamine  (cytosol)
   Genes: k141_10_358

35. UDP-N-acetylglucosamine 1-carboxyvinyltransferase, EC 2.5.1.7
   Phosphoenolpyruvate + UDP-N-acetyl-D-glucosamine -> Phosphate + UDP-N-acetyl-3-O-(1-carboxyvinyl)-D-glucosamine  (cytosol)
   Genes: k141_19_217

36. UDP-N-acetylenolpyruvoylglucosamine reductase, EC 1.3.1.98
   H+ + NADPH + UDP-N-acetyl-3-O-(1-carboxyvinyl)-D-glucosamine -> NADP+ + UDP-N-acetylmuramate  (cytosol)
   Genes: k141_19_330

37. UDP-N-acetylmuramoyl-L-alanine synthetase, EC 6.3.2.8
   L-Alanine + ATP + UDP-N-acetylmuramate -> ADP + H+ + Phosphate + UDP-N-acetylmuramoyl-L-alanine  (cytosol)
   Genes: k141_17_128 or k141_19_137

38. UDP-N-acetylmuramoyl-L-alanyl-D-glutamate synthetase, EC 6.3.2.9
   ATP + D-Glutamate + UDP-N-acetylmuramoyl-L-alanine -> ADP + H+ + Phosphate + UDP-N-acetylmuramoyl-L-alanyl-D-glutamate  (cytosol)
   Genes: k141_17_131

39. UDP-N-acetylmuramoyl-L-alanyl-D-glutamyl-meso-2,6-diaminopimelate synthetase, EC 6.3.2.13
   Meso-2,6-Diaminoheptanedioate + ATP + UDP-N-acetylmuramoyl-L-alanyl-D-glutamate -> ADP + H+ + Phosphate + UDP-N-acetylmuramoyl-L-alanyl-D-gamma-glutamyl-meso-2,6-diaminopimelate  (cytosol)
   Genes: k141_17_114 or k141_17_131 or k141_17_133

40. UTP-glucose-1-phosphate uridylyltransferase (irreversible), EC 2.7.7.64, 2.7.7.9
   D-Glucose 1-phosphate + H+ + UTP -> Diphosphate + UDPglucose  (cytosol)
   Genes: k141_10_434 or k141_20_10

41. Glutamine-fructose-6-phosphate transaminase, EC 2.6.1.16
   D-Fructose 6-phosphate + L-Glutamine -> D-Glucosamine 6-phosphate + L-Glutamate  (cytosol)
   Genes: k141_19_525

42. Phosphoglucosamine mutase, EC 5.4.2.10
   D-Glucosamine 1-phosphate <-> D-Glucosamine 6-phosphate  (cytosol)
   Genes: k141_16_3

43. Glutamate racemase, EC 5.1.1.3
   D-Glutamate <-> L-Glutamate  (cytosol)
   Genes: k141_17_209

44. Mannose-1-phosphate guanylyltransferase (GDP), EC 2.7.7.22
   GDP + H+ + D-Mannose 1-phosphate -> GDP-D-mannose + Phosphate  (cytosol)
   Genes: k141_10_282

45. GDP-mannose mannosyl hydrolase
   GDP-D-mannose + H2O -> GDP + H+ + D-Mannose  (cytosol)

46. Myo-inositol 1-phosphatase, EC 3.1.3.25
   H2O + 1D-myo-Inositol 1-phosphate -> Myo-Inositol + Phosphate  (cytosol)
   Genes: k141_10_93

47. Undecaprenyl-diphosphatase
   H2O + Undecaprenyl diphosphate -> H+ + Phosphate + Undecaprenyl phosphate  (cytosol)
   Genes: k141_10_420

48. Undecaprenyl-diphosphatase (periplasm)
   H2O + Undecaprenyl diphosphate -> H+ + Phosphate + Undecaprenyl phosphate  (extracellular space)
   Genes: k141_10_420

Genes: k141_20_98, k141_19_220, k141_19_291, k141_19_459, k141_10_290, k141_10_352, k141_10_358, k141_10_434, k141_20_10, k141_19_525, k141_17_209, k141_10_282, k141_10_93, k141_17_132, k141_16_3, k141_17_114, k141_17_131, k141_17_133, k141_19_217, k141_17_129, k141_17_128, k141_19_137, k141_19_330, k141_10_420

Subsystem: Cell Envelope Biosynthesis